Path2Models BMID000000141340: Selenocompound metabolism
Organism: Corynebacterium glutamicum (strain R)
11 reactions and 12 genes.
The model assigns no subsystems; reactions are grouped by the KEGG pathway of their KEGG reaction, so a group may be only a fragment of its pathway. Arrows are two-way because the pipeline did not curate directions.

reaction | equation | compartment | EC | gene rule | PMID
MNXR15372_i: Hydrogen selenide:NADP+ oxidoreductase | 2 H(+) + 3 H2O + 3 NADP(+) + hydrogen selenide ⇌ 5 H(+) + selenous acid + 3 NADPH | intracellular | 1.8.1.2, 1.8.1.9 | cgR_2980 | -
MNXR61124_i: R09367 | H(+) + selenous acid + 4 glutathione ⇌ glutathione disulfide(2-) + 3 H2O + selenodiglutathione(2-) | intracellular | - | - | -
MNXR57189_i: L-selenocysteine selenide-lyase (L-alanine-forming) | H(+) + L-alanine zwitterion + an oxidized electron acceptor + hydrogen selenide ⇌ AH2 + L-selenocysteine zwitterion | intracellular | 4.4.1.16 | cgR_1612 | -
MNXR15849_i: O-phosphorylhomoserine:selenocysteine Se-(3-amino-3-carboxypropyl)transferase | H(+) + O-phosphonato-L-homoserine(2-) + L-selenocysteine zwitterion ⇌ H(+) + L-selenocystathionine + phosphate | intracellular | 2.5.1.-, 2.5.1.48 | cgR_2348 | -
MNXR11613_i: O4-succinyl-L-homoserine:L-selenocysteine Se-(3-amino-3-carboxypropyl)transferase | H(+) + L-selenocystathionine + succinate(2-) ⇌ L-selenocysteine zwitterion + O-succinyl-L-homoserinate(1-) | intracellular | 2.5.1.48 | cgR_2348 | -
MNXR15847_i: Selenocystathionine L-homocysteine-lyase (deaminating) | 2 H(+) + NH4(+) + pyruvate + selenohomocysteine ⇌ 2 H(+) + L-selenocystathionine + H2O | intracellular | 4.4.1.8 | cgR_2181 | -
MNXR55908_i: ATP:selenate adenylyltransferase | 2 H(+) + selenic acid + ATP ⇌ 2 H(+) + diphosphate(3-) + adenosine 5'-phosphoselenate | intracellular | 2.7.7.4 | cgR_2700 or cgR_2701 or MetaCyc_GJBE_2828_MONOMER | -
MNXR59708_i: Selenomethionine:tRNAMet ligase (AMP-forming) | diphosphate(3-) + AMP + Sem-tRNA(Met) ⇌ L-selenomethionine + ATP + tRNA(Met) | intracellular | 6.1.1.10 | cgR_1006 | -
MNXR61122_i: 5-methyltetrahydropteroyltri-L-glutamate:L-selenohomocysteine Se-methyltransferase | 5 H(+) + L-selenomethionine + tetrahydropteroyltri-L-glutamate(4-) ⇌ 5 H(+) + selenohomocysteine + 5-methyltetrahydropteroyltri-L-glutamate(4-) | intracellular | 2.1.1.13, 2.1.1.14 | cgR_1223 or cgR_1567 or cgR_2012 or MetaCyc_GJBE_1270_MONOMER | -
MNXR61123_i: Se-methyl-L-selenocysteine methaneselenol-lyase (deaminating; pyruvate-forming) | H2O + Se-methyl-L-selenocysteine zwitterion ⇌ NH4(+) + pyruvate + methylselenol | intracellular | 4.4.1.16 | cgR_1612 | -
MNXR61128_i: methaneselenol:NADP+ oxidoreductase | 2 H2O + 2 NADP(+) + methylselenol ⇌ 2 H(+) + Methylselenic acid + 2 NADPH | intracellular | 1.8.1.9 | cgR_2980 | -